Beta oxidation of even-chain fatty acids (mitochondrial) in an organism or community that the file does not name
Subsystem of workspaceFinalTests12thSep (franciscozorrilla/Chalmers-iGEM2018), a genome-scale metabolic model of an organism or community that the file does not name. It holds 32 reactions.

reaction | equation | compartment | EC | gene rule | PMID
Medium-Chain Acyl Coenzyme A Dehydrogenase | docosanoyl-CoA + FAD → (2E)-docosenoyl-CoA + FADH2 | system | 1.3.8.7, 1.3.8.8, 1.3.8.9 | - | -
Medium-Chain Acyl Coenzyme A Dehydrogenase | eicosanoyl-CoA + FAD → (2E)-eicosenoyl-CoA + FADH2 | system | 1.3.8.7, 1.3.8.8, 1.3.8.9 | - | -
Medium-Chain Acyl Coenzyme A Dehydrogenase | FAD + stearoyl-CoA → (2E)-octadecenoyl-CoA + FADH2 | system | 1.3.8.7, 1.3.8.8, 1.3.8.9 | - | -
HMR_3121 | FAD + palmitoyl-CoA → (2E)-hexadecenoyl-CoA + FADH2 | system | 1.3.8.7, 1.3.8.8, 1.3.8.9 | - | -
Medium-Chain Acyl Coenzyme A Dehydrogenase | FAD + myristoyl-CoA → (2E)-tetradecenoyl-CoA + FADH2 | system | 1.3.8.7, 1.3.8.8, 1.3.8.9 | - | -
HMR_3135 | FAD + lauroyl-CoA → (2E)-dodecenoyl-CoA + FADH2 | system | 1.3.8.7, 1.3.8.8, 1.3.8.9 | - | -
HMR_3142 | decanoyl-CoA + FAD → (2E)-decenoyl-CoA + FADH2 | system | 1.3.8.7 | - | -
Medium-Chain Acyl Coenzyme A Dehydrogenase | FAD + octanoyl-CoA → (2E)-octenoyl-CoA + FADH2 | system | 1.3.8.7 | - | -
HMR_3156 | FAD + hexanoyl-CoA → (2E)-hexenoyl-CoA + FADH2 | system | 1.3.8.5 | - | -
Enoyl Coenzyme A Hydratase | (9E)-tetradecenoyl-CoA + 6 CoA + 5 FAD + 6 H2O + 6 NAD+ → 7 acetyl-CoA + 5 FADH2 + 6 H+ + 6 NADH | system | 4.2.1.17, 1.1.1.35, 1.1.1.211, 1.3.8.7, 1.3.8.8, 1.3.8.9, 2.3.1.16 | - | -
Enoyl Coenzyme A Hydratase | (13Z)-octadecenoyl-CoA + 8 CoA + 7 FAD + 8 H2O + 8 NAD+ → 9 acetyl-CoA + 7 FADH2 + 8 H+ + 8 NADH | system | 4.2.1.17, 1.1.1.35, 1.1.1.211, 1.3.8.7, 1.3.8.8, 1.3.8.9, 2.3.1.16 | - | -
Enoyl Coenzyme A Hydratase | (9E)-octadecenoyl-CoA + 8 CoA + 7 FAD + 8 H2O + 8 NAD+ → 9 acetyl-CoA + 7 FADH2 + 8 H+ + 8 NADH | system | 4.2.1.17, 1.1.1.35, 1.1.1.211, 1.3.8.7, 1.3.8.8, 1.3.8.9, 2.3.1.16 | - | -
Enoyl Coenzyme A Hydratase | (7Z)-octadecenoyl-CoA + 8 CoA + 7 FAD + 8 H2O + 8 NAD+ → 9 acetyl-CoA + 7 FADH2 + 8 H+ + 8 NADH | system | 4.2.1.17, 1.1.1.35, 1.1.1.211, 1.3.8.7, 1.3.8.8, 1.3.8.9, 2.3.1.16 | - | -
Enoyl Coenzyme A Hydratase | (6Z,9Z)-octadecadienoyl-CoA + 8 CoA + 6 FAD + 8 H2O + 8 NAD+ → 9 acetyl-CoA + 6 FADH2 + 8 H+ + 8 NADH | system | 4.2.1.17, 1.1.1.35, 1.1.1.211, 1.3.8.7, 1.3.8.8, 1.3.8.9, 2.3.1.16 | - | -
Enoyl Coenzyme A Hydratase | 9-eicosenoyl-CoA + 9 CoA + 8 FAD + 9 H2O + 9 NAD+ → 10 acetyl-CoA + 8 FADH2 + 9 H+ + 9 NADH | system | 4.2.1.17, 1.1.1.35, 1.1.1.211, 1.3.8.7, 1.3.8.8, 1.3.8.9, 2.3.1.16 | - | -
Enoyl Coenzyme A Hydratase | (8Z,11Z)-eicosadienoyl-CoA + 9 CoA + 7 FAD + 9 H2O + 9 NAD+ → 10 acetyl-CoA + 7 FADH2 + 9 H+ + 9 NADH | system | 4.2.1.17, 1.1.1.35, 1.1.1.211, 1.3.8.7, 1.3.8.8, 1.3.8.9, 2.3.1.16 | - | -
Enoyl Coenzyme A Hydratase | (5Z,8Z,11Z)-eicosatrienoyl-CoA + 9 CoA + 6 FAD + 9 H2O + 9 NAD+ → 10 acetyl-CoA + 6 FADH2 + 9 H+ + 9 NADH | system | 4.2.1.17, 1.1.1.35, 1.1.1.211, 1.3.8.7, 1.3.8.8, 1.3.8.9, 2.3.1.16 | - | -
Enoyl Coenzyme A Hydratase | (11Z)-docosenoyl-CoA + 10 CoA + 9 FAD + 10 H2O + 10 NAD+ → 11 acetyl-CoA + 9 FADH2 + 10 H+ + 10 NADH | system | 4.2.1.17, 1.1.1.35, 1.1.1.211, 1.3.8.7, 1.3.8.8, 1.3.8.9, 2.3.1.16 | - | -
Enoyl Coenzyme A Hydratase | (7Z,10Z,13Z,16Z)-docosatetraenoyl-CoA + 10 CoA + 6 FAD + 10 H2O + 10 NAD+ → 11 acetyl-CoA + 6 FADH2 + 10 H+ + 10 NADH | system | 4.2.1.17, 1.1.1.35, 1.1.1.211, 1.3.8.7, 1.3.8.8, 1.3.8.9, 2.3.1.16 | - | -
Enoyl Coenzyme A Hydratase | (4Z,7Z,10Z,13Z,16Z)-docosapentaenoyl-CoA + 10 CoA + 5 FAD + 10 H2O + 10 NAD+ → 11 acetyl-CoA + 5 FADH2 + 10 H+ + 10 NADH | system | 4.2.1.17, 1.1.1.35, 1.1.1.211, 1.3.8.7, 1.3.8.8, 1.3.8.9, 2.3.1.16 | - | -
Enoyl Coenzyme A Hydratase | (11Z,14Z)-eicosadienoyl-CoA + 9 CoA + 7 FAD + 9 H2O + 9 NAD+ → 10 acetyl-CoA + 7 FADH2 + 9 H+ + 9 NADH | system | 4.2.1.17, 1.1.1.35, 1.1.1.211, 1.3.8.7, 1.3.8.8, 1.3.8.9, 2.3.1.16 | - | -
Enoyl Coenzyme A Hydratase | (13Z,16Z)-docosadienoyl-CoA + 10 CoA + 8 FAD + 10 H2O + 10 NAD+ → 11 acetyl-CoA + 8 FADH2 + 10 H+ + 10 NADH | system | 4.2.1.17, 1.1.1.35, 1.1.1.211, 1.3.8.7, 1.3.8.8, 1.3.8.9, 2.3.1.16 | - | -
Enoyl Coenzyme A Hydratase | 10,13,16-docosatrienoyl-CoA + 10 CoA + 7 FAD + 10 H2O + 10 NAD+ → 11 acetyl-CoA + 7 FADH2 + 10 H+ + 10 NADH | system | 4.2.1.17, 1.1.1.35, 1.1.1.211, 1.3.8.7, 1.3.8.8, 1.3.8.9, 2.3.1.16 | - | -
Enoyl Coenzyme A Hydratase | 8 CoA + 5 FAD + 8 H2O + linolenoyl-CoA + 8 NAD+ → 9 acetyl-CoA + 5 FADH2 + 8 H+ + 8 NADH | system | 4.2.1.17, 1.1.1.35, 1.1.1.211, 1.3.8.7, 1.3.8.8, 1.3.8.9, 2.3.1.16 | - | -
Enoyl Coenzyme A Hydratase | (6Z,9Z,12Z,15Z)-octadecatetraenoyl-CoA + 8 CoA + 4 FAD + 8 H2O + 8 NAD+ → 9 acetyl-CoA + 4 FADH2 + 8 H+ + 8 NADH | system | 4.2.1.17, 1.1.1.35, 1.1.1.211, 1.3.8.7, 1.3.8.8, 1.3.8.9, 2.3.1.16 | - | -
Enoyl Coenzyme A Hydratase | (8Z,11Z,14Z,17Z)-eicosatetraenoyl-CoA + 9 CoA + 5 FAD + 9 H2O + 9 NAD+ → 10 acetyl-CoA + 5 FADH2 + 9 H+ + 9 NADH | system | 4.2.1.17, 1.1.1.35, 1.1.1.211, 1.3.8.7, 1.3.8.8, 1.3.8.9, 2.3.1.16 | - | -
Enoyl Coenzyme A Hydratase | (5Z,8Z,11Z,14Z,17Z)-eicosapentaenoyl-CoA + 9 CoA + 4 FAD + 9 H2O + 9 NAD+ → 10 acetyl-CoA + 4 FADH2 + 9 H+ + 9 NADH | system | 4.2.1.17, 1.1.1.35, 1.1.1.211, 1.3.8.7, 1.3.8.8, 1.3.8.9, 2.3.1.16 | - | -
Enoyl Coenzyme A Hydratase | (7Z,10Z,13Z,16Z,19Z)-docosapentaenoyl-CoA + 10 CoA + 5 FAD + 10 H2O + 10 NAD+ → 11 acetyl-CoA + 5 FADH2 + 10 H+ + 10 NADH | system | 4.2.1.17, 1.1.1.35, 1.1.1.211, 1.3.8.7, 1.3.8.8, 1.3.8.9, 2.3.1.16 | - | -
HMR_3430 | (4Z,7Z,10Z,13Z,16Z,19Z)-docosahexaenoyl-CoA + 10 CoA + 4 FAD + 10 H2O + 10 NAD+ → 11 acetyl-CoA + 4 FADH2 + 10 H+ + 10 NADH | system | 4.2.1.17, 1.1.1.35, 1.1.1.211, 1.3.8.7, 1.3.8.8, 1.3.8.9, 2.3.1.16 | - | -
Enoyl Coenzyme A Hydratase | (11Z,14Z,17Z)-eicosatrienoyl-CoA + 9 CoA + 6 FAD + 9 H2O + 9 NAD+ → 10 acetyl-CoA + 6 FADH2 + 9 H+ + 9 NADH | system | 4.2.1.17, 1.1.1.35, 1.1.1.211, 1.3.8.7, 1.3.8.8, 1.3.8.9, 2.3.1.16 | - | -
Enoyl Coenzyme A Hydratase | 13,16,19-docosatrienoyl-CoA + 10 CoA + 7 FAD + 10 H2O + 10 NAD+ → 11 acetyl-CoA + 7 FADH2 + 10 H+ + 10 NADH | system | 4.2.1.17, 1.1.1.35, 1.1.1.211, 1.3.8.7, 1.3.8.8, 1.3.8.9, 2.3.1.16 | - | -
Enoyl Coenzyme A Hydratase | 10,13,16,19-docosatetraenoyl-CoA + 10 CoA + 6 FAD + 10 H2O + 10 NAD+ → 11 acetyl-CoA + 6 FADH2 + 10 H+ + 10 NADH | system | 4.2.1.17, 1.1.1.35, 1.1.1.211, 1.3.8.7, 1.3.8.8, 1.3.8.9, 2.3.1.16 | - | -